One subsystem of AGORA2 Parascardovia denticolens DSM 10105 JCM 12538, a genome-scale metabolic model of Parascardovia denticolens DSM 10105 JCM 12538, version 2.01: 4 reactions and 2 genes.
Reactions are grouped by the subsystem they have in other AGORA2 strains.

1. Chloramphenicol Microbiota nitroreduction
   Chloramphenicol + H+ + NADPH <=> H2O + NADP+ + Nitrosochloramphenicol  (cytoplasm)
   Genes: 864564.4.584.peg

2. Clonazepam Microbiota nitroreduction
   Clonazepam + 3 H+ + 3 NADPH <=> 7-Aminoclonazepam + 2 H2O + 3 NADP+  (cytoplasm)
   Genes: 864564.4.584.peg

3. B-Galactosidase (Lactulose), Extracellular
   H2O + Lactulose => D-Fructose + D-Galactose  (extracellular)
   Genes: 864564.4.1251_8.peg

4. Nitrazepam Microbiota nitroreduction
   3 H+ + 3 NADPH + Nitrazepam, Benzalin, Neozepam <=> 7-Amino Nitrozepam + 2 H2O + 3 NADP+  (cytoplasm)
   Genes: 864564.4.584.peg

Genes: 864564.4.584.peg, 864564.4.1251_8.peg

Subsystem: Drug metabolism